One subsystem of Model Exported from COBRA Toolbox (emilpaulitz/PCM), a genome-scale metabolic model of Arabidopsis thaliana: 6 reactions and 5 genes.

1. 4-(2-carboxyphenyl)-4-oxobutanoyl-CoA dehydratase (cyclizing), EC 4.1.3.36
   2-Succinylbenzoyl-CoA => H2O, water + 1,4-Dihydroxy-2-naphthoyl-CoA  (chloroplast)
   Genes: GRMZM2G060156_T01.CDS or GRMZM2G060156_T02.CDS
   Rhea 26562, 26563; KEGG R07263; MetaNetX MNXR110946
   Note: Evidence and GPR from Uniprot or BRENDA

2. 1,4-dihydroxy-2-naphthoyl-CoA hydrolase, EC 3.1.2.28
   H2O, water + 1,4-Dihydroxy-2-naphthoyl-CoA <=> Coenzyme A + 4 H+, proton + 1,4-Dihydroxy-2-naphthoate  (chloroplast)
   Genes: unknown gene
   Rhea 26309, 26310; KEGG R07262; MetaNetX MNXR159798

3. chorismate hydroxymutase, EC 5.4.4.2
   2 H+, proton + Chorismate <=> Isochorismate  (chloroplast)
   Genes: ICS2 [At1g18870] or EDS16 [At1g74710]
   Rhea 18985, 18986; KEGG R01717; MetaNetX MNXR100784

4. 2-succinyl-5-enolpyruvyl-6-hydroxy-3-cyclohexene-1-carboxylate synthase, EC 2.2.1.9
   alpha-Ketoglutarate, 2-Oxoglutarate + 2 H+, proton + Isochorismate => CO2, carbon dioxide + 2-Succinyl-5-enolpyruvyl-6-hydroxy-3-cyclohexene-1-carboxylate  (chloroplast)
   Genes: At1g68890/At1g68900
   Rhea 25593, 25594; KEGG R08165; MetaNetX MNXR146404
   Note: Imported from aragem model, gpr from Uniprot

5. 2-succinyl-6-hydroxy-2,4-cyclohexadiene-1-carboxylate synthase, EC 4.2.99.20
   2-Succinyl-5-enolpyruvyl-6-hydroxy-3-cyclohexene-1-carboxylate => Pyruvate + H+, proton + (1R,6R)-6-Hydroxy-2-succinylcyclohexa-2,4-diene-1-carboxylate  (chloroplast)
   Genes: At1g68890/At1g68900
   Rhea 25597, 25598; KEGG R08166; MetaNetX MNXR150168
   Note: Imported from aragem model, gpr from Uniprot

6. (1R,6R)-6-hydroxy-2-succinylcyclohexa-2,4-diene-1-carboxylate hydrolyase (2-succinylbenzoate-forming), EC 4.2.1.113
   (1R,6R)-6-Hydroxy-2-succinylcyclohexa-2,4-diene-1-carboxylate => H2O, water + 2-Succinylbenzoate  (chloroplast)
   Genes: At1g68890/At1g68900
   Rhea 10196, 10197; KEGG R04031; MetaNetX MNXR148517
   Note: Imported from aragem model, gpr from Uniprot

Genes: ICS2, EDS16, At1g68890/At1g68900, GRMZM2G060156_T01.CDS, GRMZM2G060156_T02.CDS

Subsystem: MetaCyc:1,4-dihydroxy-2-naphthoate biosynthesis II (plants)